A KEGG organism pathway
Organism: Corynebacterium afermentans subsp. lipophilum (Prokaryotes > Bacteria > Actinomycetota > Corynebacterium) (part 1 of 2)
Projected from a reference pathway through KEGG orthologs, so not all of it need apply to this organism.

## Reaction sequence 1
Step 1: Pyruvate <=> (S)-2-Acetolactate. (S)-2-Acetolactate + CO2 <=> 2 Pyruvate (R00226, EC 2.2.1.6). Catalysed by acetolactate synthase I/II/III large subunit: ilvB (CAFEL_04845); acetolactate synthase I/III small subunit: ilvH (CAFEL_04850).
Step 2: (S)-2-Acetolactate <=> 3-Hydroxy-3-methyl-2-oxobutanoic acid (R05071, EC 1.1.1.86). Catalysed by ketol-acid reductoisomerase: ilvC (CAFEL_04855).
Step 3: 3-Hydroxy-3-methyl-2-oxobutanoic acid <=> (R)-2,3-Dihydroxy-3-methylbutanoate. (R)-2,3-Dihydroxy-3-methylbutanoate + NADP+ <=> 3-Hydroxy-3-methyl-2-oxobutanoic acid + NADPH + H+ (R04440, EC 1.1.1.86). Catalysed by ketol-acid reductoisomerase: ilvC.
  Alternative to steps 2-3: (S)-2-Acetolactate => (R)-2,3-Dihydroxy-3-methylbutanoate. (R)-2,3-Dihydroxy-3-methylbutanoate + NADP+ <=> (S)-2-Acetolactate + NADPH + H+ (R04439, EC 1.1.1.86). Catalysed by ketol-acid reductoisomerase: ilvC.
Step 4: (R)-2,3-Dihydroxy-3-methylbutanoate <=> 3-Methyl-2-oxobutanoic acid. (R)-2,3-Dihydroxy-3-methylbutanoate <=> 3-Methyl-2-oxobutanoic acid + H2O (R04441, EC 4.2.1.9). Catalysed by dihydroxy-acid dehydratase: ilvD (CAFEL_04835).
Step 5: 3-Methyl-2-oxobutanoic acid <=> L-Valine. L-Valine + 2-Oxoglutarate <=> 3-Methyl-2-oxobutanoic acid + L-Glutamate (R01214, EC 2.6.1.42). Catalysed by branched-chain amino acid aminotransferase: ilvE (CAFEL_07590).
Step 6: New starting compound: 2-Oxobutanoate <=> (S)-2-Aceto-2-hydroxybutanoate. Pyruvate + 2-Oxobutanoate <=> (S)-2-Aceto-2-hydroxybutanoate + CO2 (R08648, EC 2.2.1.6). Catalysed by acetolactate synthase I/II/III large subunit: ilvB; acetolactate synthase I/III small subunit: ilvH.
Step 7: (S)-2-Aceto-2-hydroxybutanoate <=> (R)-3-Hydroxy-3-methyl-2-oxopentanoate (R05069, EC 1.1.1.86). Catalysed by ketol-acid reductoisomerase: ilvC.
Step 8: (R)-3-Hydroxy-3-methyl-2-oxopentanoate <=> (R)-2,3-Dihydroxy-3-methylpentanoate. (R)-2,3-Dihydroxy-3-methylpentanoate + NADP+ <=> (R)-3-Hydroxy-3-methyl-2-oxopentanoate + NADPH + H+ (R05068, EC 1.1.1.86). Catalysed by ketol-acid reductoisomerase: ilvC.
Step 9: (R)-2,3-Dihydroxy-3-methylpentanoate <=> (S)-3-Methyl-2-oxopentanoic acid. (R)-2,3-Dihydroxy-3-methylpentanoate <=> (S)-3-Methyl-2-oxopentanoic acid + H2O (R05070, EC 4.2.1.9). Catalysed by dihydroxy-acid dehydratase: ilvD.
Step 10: (S)-3-Methyl-2-oxopentanoic acid <=> L-Isoleucine. L-Isoleucine + 2-Oxoglutarate <=> (S)-3-Methyl-2-oxopentanoic acid + L-Glutamate (R02199, EC 2.6.1.42). Catalysed by branched-chain amino acid aminotransferase: ilvE.

## Reaction sequence 2
Step 1: Chorismate <=> Anthranilate. Chorismate + Ammonia <=> Anthranilate + Pyruvate + H2O (R00985, EC 4.1.3.27). Catalysed by anthranilate synthase component I: trpE (CAFEL_11015); anthranilate synthase component II: phnB (CAFEL_11020). Alternatively: Chorismate + L-Glutamine <=> Anthranilate + Pyruvate + L-Glutamate (R00986, EC 4.1.3.27). Catalysed by anthranilate synthase component I: trpE; anthranilate synthase component II: phnB.
Step 2: Anthranilate <=> N-(5-Phospho-D-ribosyl)anthranilate. N-(5-Phospho-D-ribosyl)anthranilate + Diphosphate <=> Anthranilate + 5-Phospho-alpha-D-ribose 1-diphosphate (R01073, EC 2.4.2.18). Catalysed by anthranilate phosphoribosyltransferase: trpD (CAFEL_11025).
Step 3: N-(5-Phospho-D-ribosyl)anthranilate <=> 1-(2-Carboxyphenylamino)-1-deoxy-D-ribulose 5-phosphate (R03509, EC 5.3.1.24). Catalysed by indole-3-glycerol phosphate synthase / phosphoribosylanthranilate isomerase: trpC2 (CAFEL_11030).
Step 4: 1-(2-Carboxyphenylamino)-1-deoxy-D-ribulose 5-phosphate <=> Indoleglycerol phosphate. 1-(2-Carboxyphenylamino)-1-deoxy-D-ribulose 5-phosphate <=> Indoleglycerol phosphate + CO2 + H2O (R03508, EC 4.1.1.48). Catalysed by indole-3-glycerol phosphate synthase: trpC1 (CAFEL_07200); indole-3-glycerol phosphate synthase / phosphoribosylanthranilate isomerase: trpC2.
Step 5: Indoleglycerol phosphate <=> L-Tryptophan. L-Serine + Indoleglycerol phosphate <=> L-Tryptophan + D-Glyceraldehyde 3-phosphate + H2O (R02722, EC 4.2.1.20). Catalysed by tryptophan synthase alpha chain: trpA (CAFEL_11040); tryptophan synthase beta chain: trpB (CAFEL_11035).

## Reaction sequence 3
Step 1: L-Aspartate <=> 4-Phospho-L-aspartate. ATP + L-Aspartate <=> ADP + 4-Phospho-L-aspartate (R00480, EC 2.7.2.4). Catalysed by aspartate kinase: lysC (CAFEL_00670).
Step 2: 4-Phospho-L-aspartate <=> L-Aspartate 4-semialdehyde. L-Aspartate 4-semialdehyde + Orthophosphate + NADP+ <=> 4-Phospho-L-aspartate + NADPH + H+ (R02291, EC 1.2.1.11). Catalysed by aspartate-semialdehyde dehydrogenase: asd (CAFEL_00675).
Step 3: L-Aspartate 4-semialdehyde <=> L-Homoserine. L-Homoserine + NAD+ <=> L-Aspartate 4-semialdehyde + NADH + H+ (R01773, EC 1.1.1.3). Catalysed by homoserine dehydrogenase: hom (CAFEL_04545). Alternatively: L-Homoserine + NADP+ <=> L-Aspartate 4-semialdehyde + NADPH + H+ (R01775, EC 1.1.1.3). Catalysed by homoserine dehydrogenase: hom.
Step 4: L-Homoserine <=> O-Phospho-L-homoserine. ATP + L-Homoserine <=> ADP + O-Phospho-L-homoserine (R01771, EC 2.7.1.39). Catalysed by homoserine kinase: thrB (CAFEL_04550).
Step 5: O-Phospho-L-homoserine <=> L-Threonine. O-Phospho-L-homoserine + H2O <=> L-Threonine + Orthophosphate (R01466, EC 4.2.3.1). Catalysed by threonine synthase: thrC (CAFEL_07700).

## Reaction sequence 4
Step 1: 3-Methyl-2-oxobutanoic acid + Acetyl-CoA <=> alpha-Isopropylmalate. alpha-Isopropylmalate + CoA <=> Acetyl-CoA + 3-Methyl-2-oxobutanoic acid + H2O (R01213, EC 2.3.3.13). Catalysed by 2-isopropylmalate synthase: leuA (CAFEL_00660).
Step 2: alpha-Isopropylmalate <=> (2R,3S)-3-Isopropylmalate. alpha-Isopropylmalate <=> 2-Isopropylmaleate + H2O (R03968, EC 4.2.1.33). Catalysed by 3-isopropylmalate/(R)-2-methylmalate dehydratase large subunit: leuC (CAFEL_05000); 3-isopropylmalate/(R)-2-methylmalate dehydratase small subunit: leuD (CAFEL_05005). Then: (2R,3S)-3-Isopropylmalate <=> 2-Isopropylmaleate + H2O (R04001, EC 4.2.1.33). Catalysed by 3-isopropylmalate/(R)-2-methylmalate dehydratase large subunit: leuC; 3-isopropylmalate/(R)-2-methylmalate dehydratase small subunit: leuD.
Step 3: (2R,3S)-3-Isopropylmalate => 4-Methyl-2-oxopentanoate. (2R,3S)-3-Isopropylmalate + NAD+ <=> (2S)-2-Isopropyl-3-oxosuccinate + NADH + H+ (R04426, EC 1.1.1.85). Catalysed by 3-isopropylmalate dehydrogenase: leuB (CAFEL_04880). Then: 4-Methyl-2-oxopentanoate + CO2 <=> (2S)-2-Isopropyl-3-oxosuccinate (R01652). Non-enzymatic.

## Reaction sequence 5
Step 1: D-Glucose 1-phosphate <=> dTDP-glucose. dTTP + D-Glucose 1-phosphate <=> Diphosphate + dTDP-glucose (R02328, EC 2.7.7.24). Catalysed by glucose-1-phosphate thymidylyltransferase: rmlA (CAFEL_00945).
Step 2: dTDP-glucose <=> dTDP-4-oxo-6-deoxy-D-glucose. dTDP-glucose <=> dTDP-4-oxo-6-deoxy-D-glucose + H2O (R06513, EC 4.2.1.46). Catalysed by dTDP-glucose 4,6-dehydratase: rmlB (CAFEL_00955).
Step 3: dTDP-4-oxo-6-deoxy-D-glucose <=> dTDP-4-dehydro-beta-L-rhamnose (R06514, EC 5.1.3.13). Catalysed by dTDP-4-dehydrorhamnose 3,5-epimerase/reductase: rmlD (CAFEL_00950).
Step 4: dTDP-4-dehydro-beta-L-rhamnose <=> dTDP-L-rhamnose. dTDP-L-rhamnose + NADP+ <=> dTDP-4-dehydro-beta-L-rhamnose + NADPH + H+ (R02777, EC 1.1.1.133). Catalysed by dTDP-4-dehydrorhamnose 3,5-epimerase/reductase: rmlD.

## Reaction sequence 6
Step 1: L-Serine <=> O-Acetyl-L-serine. L-Serine + Acetyl-CoA <=> O-Acetyl-L-serine + CoA (R00586, EC 2.3.1.30). Catalysed by serine O-acetyltransferase: cysE (CAFEL_09025).
Step 2: O-Acetyl-L-serine + Hydrogen sulfide <=> L-Cysteine. O-Acetyl-L-serine + Hydrogen sulfide <=> L-Cysteine + Acetate (R00897, EC 2.5.1.47). Catalysed by cysteine synthase: cysK1 (CAFEL_09020).

## Reaction sequence 7 (genes listed for only part of it)
Step 1: L-Glutamate <=> L-Glutamyl-tRNA(Glu). tRNA(Glu) + L-Glutamate + ATP <=> L-Glutamyl-tRNA(Glu) + Diphosphate + AMP (R05578, EC 6.1.1.17). Catalysed by glutamyl-tRNA synthetase: gltX1 (CAFEL_00595), gltX2 (CAFEL_04915).
Step 2: L-Glutamyl-tRNA(Glu) <=> (S)-4-Amino-5-oxopentanoate. L-Glutamyl-tRNA(Glu) + NADPH + H+ <=> (S)-4-Amino-5-oxopentanoate + tRNA(Glu) + NADP+ (R04109, EC 1.2.1.70). Catalysed by glutamyl-tRNA reductase: hemA (CAFEL_01145).
Step 3: (S)-4-Amino-5-oxopentanoate <=> 5-Aminolevulinate. 5-Aminolevulinate <=> (S)-4-Amino-5-oxopentanoate (R02272, EC 5.4.3.8). Catalysed by glutamate-1-semialdehyde 2,1-aminomutase: hemL (CAFEL_01210).
Step 4: 5-Aminolevulinate <=> Porphobilinogen. 2 5-Aminolevulinate <=> Porphobilinogen + 2 H2O (R00036, EC 4.2.1.24). Catalysed by porphobilinogen synthase: hemB (CAFEL_01160).
Step 5: Porphobilinogen <=> Hydroxymethylbilane. 4 Porphobilinogen + H2O <=> Hydroxymethylbilane + 4 Ammonia (R00084, EC 2.5.1.61). Catalysed by hydroxymethylbilane synthase: hemC (CAFEL_01150).
Step 6: Hydroxymethylbilane <=> Uroporphyrinogen III. Hydroxymethylbilane <=> Uroporphyrinogen III + H2O (R03165, EC 4.2.1.75). Catalysed by uroporphyrinogen III methyltransferase / synthase: nasF (CAFEL_01155).
Step 7: Uroporphyrinogen III <=> Coproporphyrinogen III. Uroporphyrinogen III <=> Coproporphyrinogen III + 4 CO2 (R03197, EC 4.1.1.37). Catalysed by uroporphyrinogen decarboxylase: hemE (CAFEL_01180).
Step 8: Coproporphyrinogen III <=> Protoporphyrinogen IX. Reaction R03220 or R06895. No gene is listed for this step.
Step 9: Protoporphyrinogen IX <=> Protoporphyrin. Protoporphyrinogen IX + 3 Oxygen <=> Protoporphyrin + 3 Hydrogen peroxide (R03222, EC 1.3.3.4). Catalysed by protoporphyrinogen/coproporphyrinogen III oxidase: hemY (CAFEL_01185).
Step 10: Protoporphyrin <=> Heme. Protoporphyrin + Fe2+ <=> Heme + 2 H+ (R00310, EC 4.98.1.1). Catalysed by protoporphyrin/coproporphyrin ferrochelatase: hemH (CAFEL_05790).

## Reaction sequence 8 (genes listed for only part of it)
Step 1: GTP <=> 2,5-Diamino-6-(5-phospho-D-ribosylamino)pyrimidin-4(3H)-one. GTP + 4 H2O <=> Formate + 2,5-Diamino-6-(5-phospho-D-ribosylamino)pyrimidin-4(3H)-one + 2 Orthophosphate (R00425, EC 3.5.4.25). Catalysed by 3,4-dihydroxy 2-butanone 4-phosphate synthase / GTP cyclohydrolase II: ribBA (CAFEL_06005).
Step 2: 2,5-Diamino-6-(5-phospho-D-ribosylamino)pyrimidin-4(3H)-one <=> 5-Amino-6-(5'-phosphoribosylamino)uracil. 2,5-Diamino-6-(5-phospho-D-ribosylamino)pyrimidin-4(3H)-one + H2O <=> 5-Amino-6-(5'-phosphoribosylamino)uracil + Ammonia (R03459, EC 3.5.4.26). Catalysed by diaminohydroxyphosphoribosylaminopyrimidine deaminase / 5-amino-6-(5-phosphoribosylamino)uracil reductase: ribD (CAFEL_06015).
Step 3: 5-Amino-6-(5'-phosphoribosylamino)uracil <=> 5-Amino-6-(5'-phospho-D-ribitylamino)uracil. 5-Amino-6-(5'-phospho-D-ribitylamino)uracil + NADP+ <=> 5-Amino-6-(5'-phosphoribosylamino)uracil + NADPH + H+ (R03458, EC 1.1.1.193). Catalysed by diaminohydroxyphosphoribosylaminopyrimidine deaminase / 5-amino-6-(5-phosphoribosylamino)uracil reductase: ribD.
Step 4: 5-Amino-6-(5'-phospho-D-ribitylamino)uracil <=> 5-Amino-6-(1-D-ribitylamino)uracil. Reaction R07280. No gene is listed for this step.
Step 5: New starting compound: D-Ribulose 5-phosphate <=> L-3,4-Dihydroxybutan-2-one 4-phosphate. D-Ribulose 5-phosphate <=> L-3,4-Dihydroxybutan-2-one 4-phosphate + Formate (R07281, EC 4.1.99.12). Catalysed by 3,4-dihydroxy 2-butanone 4-phosphate synthase / GTP cyclohydrolase II: ribBA.
Step 6: 5-Amino-6-(1-D-ribitylamino)uracil + L-3,4-Dihydroxybutan-2-one 4-phosphate <=> 6,7-Dimethyl-8-(D-ribityl)lumazine. 5-Amino-6-(1-D-ribitylamino)uracil + L-3,4-Dihydroxybutan-2-one 4-phosphate <=> 6,7-Dimethyl-8-(D-ribityl)lumazine + 2 H2O + Orthophosphate (R04457, EC 2.5.1.78). Catalysed by 6,7-dimethyl-8-ribityllumazine synthase: ribH (CAFEL_06000).
Step 7: 6,7-Dimethyl-8-(D-ribityl)lumazine <=> Riboflavin. 2 6,7-Dimethyl-8-(D-ribityl)lumazine <=> Riboflavin + 5-Amino-6-(1-D-ribitylamino)uracil (R00066, EC 2.5.1.9). Catalysed by riboflavin synthase: ribE (CAFEL_06010).
Step 8: Riboflavin <=> FMN. ATP + Riboflavin <=> ADP + FMN (R00549, EC 2.7.1.26). Catalysed by riboflavin kinase / FMN adenylyltransferase: ribF (CAFEL_06805).
Step 9: FMN <=> FAD. ATP + FMN <=> Diphosphate + FAD (R00161, EC 2.7.7.2). Catalysed by riboflavin kinase / FMN adenylyltransferase: ribF.

## Reaction sequence 9 (genes listed for only part of it)
Step 1: D-Glyceraldehyde 3-phosphate + Pyruvate <=> 1-Deoxy-D-xylulose 5-phosphate. Pyruvate + D-Glyceraldehyde 3-phosphate <=> 1-Deoxy-D-xylulose 5-phosphate + CO2 (R05636, EC 2.2.1.7). Catalysed by 1-deoxy-D-xylulose-5-phosphate synthase: dxs (CAFEL_06410).
Step 2: 1-Deoxy-D-xylulose 5-phosphate <=> 2-C-Methyl-D-erythritol 4-phosphate. 2-C-Methyl-D-erythritol 4-phosphate + NADP+ <=> 1-Deoxy-D-xylulose 5-phosphate + NADPH + H+ (R05688, EC 1.1.1.267). Catalysed by 1-deoxy-D-xylulose-5-phosphate reductoisomerase: dxr (CAFEL_06960).
Step 3: 2-C-Methyl-D-erythritol 4-phosphate <=> 4-(Cytidine 5'-diphospho)-2-C-methyl-D-erythritol. 2-C-Methyl-D-erythritol 4-phosphate + CTP <=> 4-(Cytidine 5'-diphospho)-2-C-methyl-D-erythritol + Diphosphate (R05633, EC 2.7.7.60). Catalysed by 2-C-methyl-D-erythritol 4-phosphate cytidylyltransferase: ispD (CAFEL_09310).
Step 4: 4-(Cytidine 5'-diphospho)-2-C-methyl-D-erythritol <=> 2-Phospho-4-(cytidine 5'-diphospho)-2-C-methyl-D-erythritol. 4-(Cytidine 5'-diphospho)-2-C-methyl-D-erythritol + ATP <=> 2-Phospho-4-(cytidine 5'-diphospho)-2-C-methyl-D-erythritol + ADP (R05634, EC 2.7.1.148). Catalysed by 4-diphosphocytidyl-2-C-methyl-D-erythritol kinase: ispE (CAFEL_03460).
Step 5: 2-Phospho-4-(cytidine 5'-diphospho)-2-C-methyl-D-erythritol <=> 2-C-Methyl-D-erythritol 2,4-cyclodiphosphate. 2-Phospho-4-(cytidine 5'-diphospho)-2-C-methyl-D-erythritol <=> 2-C-Methyl-D-erythritol 2,4-cyclodiphosphate + CMP (R05637, EC 4.6.1.12). Catalysed by 2-C-methyl-D-erythritol 2,4-cyclodiphosphate synthase: ispF (CAFEL_09300).
Step 6: 2-C-Methyl-D-erythritol 2,4-cyclodiphosphate <=> 1-Hydroxy-2-methyl-2-butenyl 4-diphosphate. 2-C-Methyl-D-erythritol 2,4-cyclodiphosphate + 2 Reduced ferredoxin <=> 1-Hydroxy-2-methyl-2-butenyl 4-diphosphate + H2O + 2 Oxidized ferredoxin (R08689, EC 1.17.7.1). Catalysed by (E)-4-hydroxy-3-methylbut-2-enyl-diphosphate synthase: ispG (CAFEL_06950). Alternatively: 1-Hydroxy-2-methyl-2-butenyl 4-diphosphate + H2O + Oxidized flavodoxin <=> 2-C-Methyl-D-erythritol 2,4-cyclodiphosphate + Reduced flavodoxin (R10859, EC 1.17.7.3). Catalysed by (E)-4-hydroxy-3-methylbut-2-enyl-diphosphate synthase: ispG.
Step 7: 1-Hydroxy-2-methyl-2-butenyl 4-diphosphate <=> Isopentenyl diphosphate. 1-Hydroxy-2-methyl-2-butenyl 4-diphosphate + 2 Reduced ferredoxin + 2 H+ <=> Isopentenyl diphosphate + 2 Oxidized ferredoxin + H2O (R05884, EC 1.17.7.4). Catalysed by 4-hydroxy-3-methylbut-2-en-1-yl diphosphate reductase: ispH (CAFEL_03895).
Step 8: Isopentenyl diphosphate <=> Dimethylallyl diphosphate. Reaction R01123. No gene is listed for this step.

## Reaction sequence 10 (genes listed for only part of it)
Step 1: L-Aspartate <=> 4-Phospho-L-aspartate. Reaction R00480 (lysC), as in step 1 of reaction sequence 3.
Step 2: 4-Phospho-L-aspartate <=> L-Aspartate 4-semialdehyde. Reaction R02291 (asd), as in step 2 of reaction sequence 3.
Step 3: L-Aspartate 4-semialdehyde <=> (2S,4S)-4-Hydroxy-2,3,4,5-tetrahydrodipicolinate. L-Aspartate 4-semialdehyde + Pyruvate <=> (2S,4S)-4-Hydroxy-2,3,4,5-tetrahydrodipicolinate + H2O (R10147, EC 4.3.3.7). Catalysed by 4-hydroxy-tetrahydrodipicolinate synthase: dapA (CAFEL_06735).
Step 4: (2S,4S)-4-Hydroxy-2,3,4,5-tetrahydrodipicolinate <=> 2,3,4,5-Tetrahydrodipicolinate. 2,3,4,5-Tetrahydrodipicolinate + NAD+ + H2O <=> (2S,4S)-4-Hydroxy-2,3,4,5-tetrahydrodipicolinate + NADH + H+ (R04198, EC 1.17.1.8). Catalysed by 4-hydroxy-tetrahydrodipicolinate reductase: dapB (CAFEL_06745). Alternatively: 2,3,4,5-Tetrahydrodipicolinate + NADP+ + H2O <=> (2S,4S)-4-Hydroxy-2,3,4,5-tetrahydrodipicolinate + NADPH + H+ (R04199, EC 1.17.1.8). Catalysed by 4-hydroxy-tetrahydrodipicolinate reductase: dapB.
Step 5: 2,3,4,5-Tetrahydrodipicolinate <=> LL-2,6-Diaminoheptanedioate. Reaction R07613. No gene is listed for this step.
Step 6: LL-2,6-Diaminoheptanedioate <=> meso-2,6-Diaminoheptanedioate (R02735, EC 5.1.1.7). Catalysed by diaminopimelate epimerase: dapF (CAFEL_06600).
Step 7: meso-2,6-Diaminoheptanedioate <=> L-Lysine. meso-2,6-Diaminoheptanedioate <=> L-Lysine + CO2 (R00451, EC 4.1.1.20). Catalysed by diaminopimelate decarboxylase: lysA (CAFEL_04540).

## Reaction sequence 11 (genes listed for only part of it)
Step 1: Chorismate <=> Isochorismate (R01717, EC 5.4.4.2). Catalysed by isochorismate synthase: dhbC (CAFEL_04905).
Step 2: Isochorismate <=> 2-Succinyl-5-enolpyruvyl-6-hydroxy-3-cyclohexene-1-carboxylate. Isochorismate + 2-Oxoglutarate <=> 2-Succinyl-5-enolpyruvyl-6-hydroxy-3-cyclohexene-1-carboxylate + CO2 (R08165, EC 2.2.1.9). Catalysed by 2-succinyl-5-enolpyruvyl-6-hydroxy-3-cyclohexene-1-carboxylate synthase: menD (CAFEL_01405).
Step 3: 2-Succinyl-5-enolpyruvyl-6-hydroxy-3-cyclohexene-1-carboxylate <=> (1R,6R)-6-Hydroxy-2-succinylcyclohexa-2,4-diene-1-carboxylate. Reaction R08166. No gene is listed for this step.
Step 4: (1R,6R)-6-Hydroxy-2-succinylcyclohexa-2,4-diene-1-carboxylate <=> 2-Succinylbenzoate. 2-Succinylbenzoate + H2O <=> (1R,6R)-6-Hydroxy-2-succinylcyclohexa-2,4-diene-1-carboxylate (R04031, EC 4.2.1.113). Catalysed by o-succinylbenzoate synthase: catB (CAFEL_01390).
Step 5: 2-Succinylbenzoate <=> 2-Succinylbenzoyl-CoA. ATP + 2-Succinylbenzoate + CoA <=> AMP + Diphosphate + 2-Succinylbenzoyl-CoA (R04030, EC 6.2.1.26). Catalysed by o-succinylbenzoate---CoA ligase: menE (CAFEL_01335).
Step 6: 2-Succinylbenzoyl-CoA <=> 1,4-Dihydroxy-2-naphthoyl-CoA. 2-Succinylbenzoyl-CoA <=> 1,4-Dihydroxy-2-naphthoyl-CoA + H2O (R07263, EC 4.1.3.36). Catalysed by naphthoate synthase: menB (CAFEL_01380).
Step 7: 1,4-Dihydroxy-2-naphthoyl-CoA <=> 1,4-Dihydroxy-2-naphthoate. Reaction R07262. No gene is listed for this step.
Step 8: 1,4-Dihydroxy-2-naphthoate + all-trans-Polyprenyl diphosphate <=> Demethylmenaquinol. all-trans-Polyprenyl diphosphate + 1,4-Dihydroxy-2-naphthoate <=> Demethylmenaquinol + Diphosphate + CO2 (R10757, EC 2.5.1.74). Catalysed by 1,4-dihydroxy-2-naphthoate polyprenyltransferase: menA (CAFEL_01285).
Step 9: Demethylmenaquinol <=> Menaquinol. Demethylmenaquinol + S-Adenosyl-L-methionine <=> Menaquinol + S-Adenosyl-L-homocysteine (R09736, EC 2.1.1.163). Catalysed by demethylmenaquinone methyltransferase / 2-methoxy-6-polyprenyl-1,4-benzoquinol methylase: ubiE (CAFEL_01450).

## Reaction sequence 12 (genes listed for only part of it)
Step 1: Phosphoenolpyruvate + D-Erythrose 4-phosphate <=> 2-Dehydro-3-deoxy-D-arabino-heptonate 7-phosphate. Phosphoenolpyruvate + D-Erythrose 4-phosphate + H2O <=> 2-Dehydro-3-deoxy-D-arabino-heptonate 7-phosphate + Orthophosphate (R01826, EC 2.5.1.54). Catalysed by 3-deoxy-7-phosphoheptulonate synthase: aroG (CAFEL_07495).
Step 2: 2-Dehydro-3-deoxy-D-arabino-heptonate 7-phosphate <=> 3-Dehydroquinate. 2-Dehydro-3-deoxy-D-arabino-heptonate 7-phosphate <=> 3-Dehydroquinate + Orthophosphate (R03083, EC 4.2.3.4). Catalysed by 3-dehydroquinate synthase: aroB (CAFEL_06155).
Step 3: 3-Dehydroquinate <=> 3-Dehydroshikimate. 3-Dehydroquinate <=> 3-Dehydroshikimate + H2O (R03084, EC 4.2.1.10). Catalysed by 3-dehydroquinate dehydratase II: aroQ (CAFEL_06150).
Step 4: 3-Dehydroshikimate <=> Shikimate. Reaction R02413. No gene is listed for this step.
Step 5: Shikimate <=> Shikimate 3-phosphate. ATP + Shikimate <=> ADP + Shikimate 3-phosphate (R02412, EC 2.7.1.71). Catalysed by shikimate kinase: aroK (CAFEL_06160).
Step 6: Shikimate 3-phosphate <=> 5-O-(1-Carboxyvinyl)-3-phosphoshikimate. Phosphoenolpyruvate + Shikimate 3-phosphate <=> Orthophosphate + 5-O-(1-Carboxyvinyl)-3-phosphoshikimate (R03460, EC 2.5.1.19). Catalysed by 3-phosphoshikimate 1-carboxyvinyltransferase: aroA (CAFEL_02585).
Step 7: 5-O-(1-Carboxyvinyl)-3-phosphoshikimate <=> Chorismate. 5-O-(1-Carboxyvinyl)-3-phosphoshikimate <=> Chorismate + Orthophosphate (R01714, EC 4.2.3.5). Catalysed by chorismate synthase: aroC (CAFEL_06165).

## Reaction sequence 13 (genes listed for only part of it)
Step 1: Ammonia <=> L-Glutamine. ATP + L-Glutamate + Ammonia <=> ADP + Orthophosphate + L-Glutamine (R00253, EC 6.3.1.2). Catalysed by glutamine synthetase: glnA1 (CAFEL_07655), glnA2 (CAFEL_07720).
Step 2: L-Glutamine <=> Carbamoyl phosphate. 2 ATP + L-Glutamine + HCO3- + H2O <=> 2 ADP + Orthophosphate + L-Glutamate + Carbamoyl phosphate (R00575, EC 6.3.5.5). Catalysed by carbamoyl-phosphate synthase large subunit: carB2 (CAFEL_06090).
Step 3: Carbamoyl phosphate <=> L-Citrulline. Carbamoyl phosphate + L-Ornithine <=> Orthophosphate + L-Citrulline (R01398, EC 2.1.3.3). Catalysed by ornithine carbamoyltransferase: argF (CAFEL_05265).
Step 4: L-Citrulline <=> N-(L-Arginino)succinate. ATP + L-Citrulline + L-Aspartate <=> AMP + Diphosphate + N-(L-Arginino)succinate (R01954, EC 6.3.4.5). Catalysed by argininosuccinate synthase: argG (CAFEL_05275).
Step 5: N-(L-Arginino)succinate <=> L-Arginine. N-(L-Arginino)succinate <=> Fumarate + L-Arginine (R01086, EC 4.3.2.1). Catalysed by argininosuccinate lyase: argH (CAFEL_05280).
Step 6: L-Arginine <=> CO2 + Ammonia. Reaction R13308. No gene is listed for this step.

## Reaction sequence 14 (genes listed for only part of it)
Step 1: Acetyl-CoA + Oxaloacetate <=> Citrate. Citrate + CoA <=> Acetyl-CoA + H2O + Oxaloacetate (R00351, EC 2.3.3.1). Catalysed by citrate synthase: gltA1 (CAFEL_03130).
Step 2: Citrate <=> cis-Aconitate. Citrate <=> cis-Aconitate + H2O (R01325, EC 4.2.1.3). Catalysed by aconitate hydratase A / 2-methylisocitrate dehydratase: acn (CAFEL_05805).
Step 3: cis-Aconitate <=> Isocitrate. Isocitrate <=> cis-Aconitate + H2O (R01900, EC 4.2.1.3). Catalysed by aconitate hydratase A / 2-methylisocitrate dehydratase: acn.
Step 4: Isocitrate <=> Glyoxylate. Reaction R00479. No gene is listed for this step.
Step 5: Acetyl-CoA + Glyoxylate => (S)-Malate. Reaction R00472 or R00473 then R10612. No gene is listed for this step.
Step 6: (S)-Malate <=> Oxaloacetate. (S)-Malate + NAD+ <=> Oxaloacetate + NADH + H+ (R00342, EC 1.1.1.37). Catalysed by malate dehydrogenase: mdh (CAFEL_08510).

## Reaction sequence 15 (genes listed for only part of it)
Step 1: D-Glucose 1-phosphate <=> ADP-glucose. ATP + D-Glucose 1-phosphate <=> Diphosphate + ADP-glucose (R00948, EC 2.7.7.27). Catalysed by glucose-1-phosphate adenylyltransferase: glgC (CAFEL_04305).
Step 2: ADP-glucose <=> Amylose. Reaction R02421. No gene is listed for this step.
Step 3: Amylose <=> Starch (R02110, EC 2.4.1.18). Catalysed by 1,4-alpha-glucan branching enzyme: glgB (CAFEL_04660).
Step 4: Starch <=> Maltodextrin. Starch + n H2O <=> (n+1) Maltodextrin (R11261, EC 3.2.1.68). Catalysed by isoamylase: glgX (CAFEL_07245).
Step 5: Maltodextrin <=> 1-alpha-D-[(1->4)-alpha-D-Glucosyl](n-1)-alpha-D-glucopyranoside (R01824, EC 5.4.99.15). Catalysed by (1->4)-alpha-D-glucan 1-alpha-D-glucosylmutase: treY (CAFEL_07260).
Step 6: 1-alpha-D-[(1->4)-alpha-D-Glucosyl](n-1)-alpha-D-glucopyranoside <=> alpha,alpha-Trehalose. Reaction R11256. No gene is listed for this step.

## Reaction sequence 16
Step 1: Chorismate <=> Prephenate (R01715, EC 5.4.99.5). Catalysed by chorismate mutase: CAFEL_03245.
Step 2: Prephenate <=> Phenylpyruvate. Prephenate <=> Phenylpyruvate + H2O + CO2 (R01373, EC 4.2.1.51). Catalysed by prephenate dehydratase: pheA (CAFEL_10290).
Step 3: Phenylpyruvate <=> L-Phenylalanine. L-Phenylalanine + 2-Oxoglutarate <=> Phenylpyruvate + L-Glutamate (R00694, EC 2.6.1.9). Catalysed by histidinol-phosphate aminotransferase: pat (CAFEL_03680).

## Reaction sequence 17
Step 1: Dimethylallyl diphosphate + Isopentenyl diphosphate <=> Geranyl diphosphate. Dimethylallyl diphosphate + Isopentenyl diphosphate <=> Diphosphate + Geranyl diphosphate (R01658, EC 2.5.1.1). Catalysed by geranylgeranyl diphosphate synthase, type I: CAFEL_07475.
Step 2: Geranyl diphosphate + Isopentenyl diphosphate <=> trans,trans-Farnesyl diphosphate. Geranyl diphosphate + Isopentenyl diphosphate <=> Diphosphate + trans,trans-Farnesyl diphosphate (R02003, EC 2.5.1.10). Catalysed by geranylgeranyl diphosphate synthase, type I: CAFEL_07475.
Step 3: trans,trans-Farnesyl diphosphate + Isopentenyl diphosphate <=> Geranylgeranyl diphosphate. trans,trans-Farnesyl diphosphate + Isopentenyl diphosphate <=> Diphosphate + Geranylgeranyl diphosphate (R02061, EC 2.5.1.29). Catalysed by geranylgeranyl diphosphate synthase, type I: CAFEL_07475.

## Reaction sequence 18 (genes listed for only part of it)
Step 1: L-Valine <=> 3-Methyl-2-oxobutanoic acid. Reaction R01214 (ilvE), as in step 5 of reaction sequence 1.
Step 2: 3-Methyl-2-oxobutanoic acid <=> 2-Dehydropantoate. 5,10-Methylenetetrahydrofolate + 3-Methyl-2-oxobutanoic acid + H2O <=> Tetrahydrofolate + 2-Dehydropantoate (R01226, EC 2.1.2.11). Catalysed by 3-methyl-2-oxobutanoate hydroxymethyltransferase: panB (CAFEL_09770).
Step 3: 2-Dehydropantoate <=> (R)-Pantoate. Reaction R02472. No gene is listed for this step.
Step 4: New starting compound: L-Aspartate <=> beta-Alanine. Reaction R00489. No gene is listed for this step.
Step 5: (R)-Pantoate + beta-Alanine <=> Pantothenate. ATP + (R)-Pantoate + beta-Alanine <=> AMP + Diphosphate + Pantothenate (R02473, EC 6.3.2.1). Catalysed by pantoate--beta-alanine ligase: panC1 (CAFEL_09390), panC2 (CAFEL_09775).

## Further reactions
  Acetyl-CoA <=> Acetoacetyl-CoA. 2 Acetyl-CoA <=> CoA + Acetoacetyl-CoA (R00238, EC 2.3.1.9). Catalysed by acetyl-CoA C-acetyltransferase: thlA (CAFEL_03000).
  N-(5'-Phospho-D-1'-ribulosylformimino)-5-amino-1-(5''-phospho-D-ribosyl)-4-imidazolecarboxamide <=> D-erythro-1-(Imidazol-4-yl)glycerol 3-phosphate. N-(5'-Phospho-D-1'-ribulosylformimino)-5-amino-1-(5''-phospho-D-ribosyl)-4-imidazolecarboxamide + L-Glutamine <=> D-erythro-1-(Imidazol-4-yl)glycerol 3-phosphate + 1-(5'-Phosphoribosyl)-5-amino-4-imidazolecarboxamide + L-Glutamate (R04558, EC 4.3.2.10). Catalysed by imidazole glycerol-phosphate synthase subunit HisH: hisH (CAFEL_07215).
  3-(Imidazol-4-yl)-2-oxopropyl phosphate <=> L-Histidinol phosphate. L-Histidinol phosphate + 2-Oxoglutarate <=> 3-(Imidazol-4-yl)-2-oxopropyl phosphate + L-Glutamate (R03243, EC 2.6.1.9). Catalysed by histidinol-phosphate aminotransferase: pat.
  L-Histidinol <=> L-Histidinal. L-Histidinol + NAD+ <=> L-Histidinal + NADH + H+ (R03012, EC 1.1.1.23). Catalysed by histidinol dehydrogenase: hisD (CAFEL_04420).
  L-Histidinal <=> L-Histidine. L-Histidinal + H2O + NAD+ <=> L-Histidine + NADH + H+ (R01163, EC 1.1.1.23). Catalysed by histidinol dehydrogenase: hisD.
  2-Phosphoglycolate <=> Glycolate. 2-Phosphoglycolate + H2O <=> Glycolate + Orthophosphate (R01334, EC 3.1.3.18). Catalysed by phosphoglycolate phosphatase: CAFEL_07765.
  Hydrogen peroxide <=> Oxygen. 2 Hydrogen peroxide <=> Oxygen + 2 H2O (R00009, EC 1.11.1.6). Catalysed by catalase: katE (CAFEL_02425).
  Glycine <=> L-Serine. 5,10-Methylenetetrahydrofolate + Glycine + H2O <=> Tetrahydrofolate + L-Serine (R00945, EC 2.1.2.1). Catalysed by glycine hydroxymethyltransferase: glyA1 (CAFEL_03825).
  Glycine <=> Ammonia. Glycine + Tetrahydrofolate + NAD+ <=> 5,10-Methylenetetrahydrofolate + Ammonia + CO2 + NADH + H+ (R01221, EC 1.4.1.27). Catalysed by glycine cleavage system P protein (glycine dehydrogenase): gcvP (CAFEL_07615); dihydrolipoyl dehydrogenase: lpd (CAFEL_00990); glycine cleavage system T protein (aminomethyltransferase): gcvT (CAFEL_07620); glycine cleavage system H protein: gcvH (CAFEL_07625).
  2-Methoxy-6-all-trans-polyprenyl-1,4-benzoquinol <=> 5-Methoxy-2-methyl-3-(all-trans-polyprenyl)benzene-1,4-diol. S-Adenosyl-L-methionine + 2-Methoxy-6-all-trans-polyprenyl-1,4-benzoquinol <=> S-Adenosyl-L-homocysteine + 5-Methoxy-2-methyl-3-(all-trans-polyprenyl)benzene-1,4-diol (R09737, EC 2.1.1.201). Catalysed by demethylmenaquinone methyltransferase / 2-methoxy-6-polyprenyl-1,4-benzoquinol methylase: ubiE.
  D-Fructose 6-phosphate <=> D-Mannose 6-phosphate. D-Mannose 6-phosphate <=> D-Fructose 6-phosphate (R00772, EC 5.3.1.8). Catalysed by mannose-6-phosphate isomerase: manA (CAFEL_02515).
  D-Mannose 6-phosphate <=> D-Mannose 1-phosphate (R01818, EC 5.4.2.8). Catalysed by phosphomannomutase: algC (CAFEL_02505).
  D-Mannose 1-phosphate <=> GDP-mannose. GTP + D-Mannose 1-phosphate <=> Diphosphate + GDP-mannose (R00885, EC 2.7.7.13). Catalysed by mannose-1-phosphate guanylyltransferase: hddC (CAFEL_02485).
  Uroporphyrinogen III <=> Precorrin 2. 2 S-Adenosyl-L-methionine + Uroporphyrinogen III <=> 2 S-Adenosyl-L-homocysteine + Precorrin 2 (R03194, EC 2.1.1.107). Catalysed by uroporphyrin-III C-methyltransferase: sumT (CAFEL_06905); uroporphyrinogen III methyltransferase / synthase: nasF.
  Anthraniloyl-CoA <=> 2-Methylquinolin-4-ol. Anthraniloyl-CoA + 2 Malonyl-CoA <=> 2-Methylquinolin-4-ol + 3 CO2 + 3 CoA (R12049, EC 2.3.1.-). Catalysed by acyl carrier protein: CAFEL_07805.
  Indoleglycerol phosphate <=> Indole. Indoleglycerol phosphate <=> Indole + D-Glyceraldehyde 3-phosphate (R02340, EC 4.2.1.20). Catalysed by tryptophan synthase alpha chain: trpA; tryptophan synthase beta chain: trpB.
  L-Methionine <=> S-Adenosyl-L-methionine. Orthophosphate + Diphosphate + S-Adenosyl-L-methionine <=> ATP + L-Methionine + H2O (R00177, EC 2.5.1.6). Catalysed by S-adenosylmethionine synthetase: metK (CAFEL_06060).
  Fe-coproporphyrin III <=> Heme. Fe-coproporphyrin III + 2 Hydrogen peroxide <=> Heme + 2 CO2 + 4 H2O (R11522, EC 1.3.98.5). Catalysed by hydrogen peroxide-dependent heme synthase: CAFEL_06395.
  L-Arogenate <=> L-Phenylalanine. L-Arogenate <=> L-Phenylalanine + H2O + CO2 (R00691, EC 4.2.1.51). Catalysed by prephenate dehydratase: pheA.
  trans,trans-Farnesyl diphosphate <=> di-trans,poly-cis-Undecaprenyl diphosphate. trans,trans-Farnesyl diphosphate + 8 Isopentenyl diphosphate <=> di-trans,poly-cis-Undecaprenyl diphosphate + 8 Diphosphate (R06447, EC 2.5.1.31). Catalysed by undecaprenyl diphosphate synthase: CAFEL_08155.
  Acetyl-CoA <=> Malonyl-CoA. ATP + Acetyl-CoA + HCO3- <=> ADP + Orthophosphate + Malonyl-CoA (R00742, EC 6.4.1.2). Catalysed by acetyl-CoA carboxylase, biotin carboxylase subunit: accC1 (CAFEL_02915); acetyl-CoA carboxylase biotin carboxyl carrier protein: accB (CAFEL_02910); acetyl-CoA/propionyl-CoA/long-chain acyl-CoA carboxylase, biotin carboxylase, biotin carboxyl carrier protein: accA1 (CAFEL_02365), accC2 (CAFEL_03495).
  Acetaldehyde <=> Acetate. Acetaldehyde + NADP+ + H2O <=> Acetate + NADPH + H+ (R00711, EC 1.2.1.-). Catalysed by aldehyde dehydrogenase: thcA (CAFEL_09855).

This pathway is Biosynthesis of secondary metabolites - Corynebacterium afermentans subsp. lipophilum.
KEGG pathway cafe01110
Class: Pathway map
